pcSecPichia (edkerk/pcSecYeastSpecies): Reactions with no subsystem (part 71 of 128)
Organism: Komagataella phaffii GS115
18061 reactions and 849 genes.

12560. PAS_chr2-2_0230_OG_M1_M8_COPII_TransM_ERGL1B_sec_Sec12p_Sar1p_Shl23p_Lst1p_Bet1p_Bos1p_complex Pre budding complex forming for soluble proteins (PAS_chr2-2_0230_COPII_TransM_ERGL1B_sec_Sec12p_Sar1p_Shl23p_Lst1p_Bet1p_Bos1p_complex)
   H2O + GTP + PAS_chr2-2_0230_OG_M1_M8 → Phosphate + H+ + GDP + PAS_chr2-2_0230_OG_M1_M8_COP_coated  (endoplasmic reticulum)

12561. PAS chr2-2 0230 OG M1 M9 ERAD misfold sec Kar2p complex (PAS_chr2-2_0230_misfold_ERAD_sec_Kar2p_complex)
   25 ATP + 25 H2O + PAS_chr2-2_0230_OG_M1_M9 → 25 ADP + 25 Phosphate + 25 H+ + PAS_chr2-2_0230_OG_M1_M9_misf  (endoplasmic reticulum)

12562. PAS chr2-2 0230 OG M1 M9 ERAD2B (PAS_chr2-2_0230_ERAD2B)
   PAS_chr2-2_0230_OG_M1_M9_misf → PAS_chr2-2_0230_OG_M1_M9_misf_G1  (endoplasmic reticulum)

12563. PAS_chr2-2_0230_OG_M1_M9_ER demanosylation_s_ERAD3A_sec_Mns1p_complex (PAS_chr2-2_0230_ERAD3A_sec_Mns1p_complex)
   2 H2O + PAS_chr2-2_0230_OG_M1_M9_misf_G1 → 2 D-Mannose + PAS_chr2-2_0230_OG_M1_M9_misf_G2  (endoplasmic reticulum)

12564. PAS_chr2-2_0230_OG_M1_M9_ERNG_FL_NG_Htm1p_Pdi1P complex ER demanosylation (PAS_chr2-2_0230_ERAD4A_sec_Mnl1p_Pdi1p_complex)
   2 H2O + PAS_chr2-2_0230_OG_M1_M9_misf_G2 → 2 D-Mannose + PAS_chr2-2_0230_OG_M1_M9_misf_G3  (endoplasmic reticulum)

12565. PAS chr2-2 0230 OG M1 M9 GPImisfoldII (PAS_chr2-2_0230_ERAD5B)
   PAS_chr2-2_0230_OG_M1_M9_misf_G3 → PAS_chr2-2_0230_OG_M1_M9_misf_G4  (endoplasmic reticulum)

12566. PAS chr2-2 0230 OG M1 M9 sec Ubc6p Ubc7p Hrd1p Hrd3p Der1p complex (PAS_chr2-2_0230_ERADM_sec_Ubc6p_Ubc7p_Hrd1p_Hrd3p_Der1p_complex)
   PAS_chr2-2_0230_OG_M1_M9_misf_G4 → PAS_chr2-2_0230_OG_M1_M9_misf_G5  (endoplasmic reticulum)

12567. PAS chr2-2 0230 OG M1 M9 ERADM2 sec Ubc6p Ubc7p Doa10p complex (PAS_chr2-2_0230_ERADM2_sec_Ubc6p_Ubc7p_Doa10p_complex)
   PAS_chr2-2_0230_OG_M1_M9_misf_G4 → PAS_chr2-2_0230_OG_M1_M9_misf_G5  (endoplasmic reticulum)

12568. PAS chr2-2 0230 OG M1 M9 cycle accumulation (PAS_chr2-2_0230_cycle_accumulation)
   PAS_chr2-2_0230_OG_M1_M9_misf → PAS_chr2-2_0230_OG_M1_M9_misf2  (endoplasmic reticulum)

12569. PAS chr2-2 0230 OG M1 M9 cycle accumulation sec acc kar2p complex (PAS_chr2-2_0230_cycle_accumulation_sec_acc_Kar2p_complex)
   250 ATP + 250 H2O + PAS_chr2-2_0230_OG_M1_M9_misf2 → 250 ADP + 250 Phosphate + 250 H+ + PAS_chr2-2_0230_OG_M1_M9_misfolding_acc  (endoplasmic reticulum)

12570. PAS_chr2-2_0238 folding into c (PAS_chr2-2_0238_folding_c)
   PAS_chr2-2_0238_peptide → PAS_chr2-2_0238_folding  (cytoplasm)

12571. PAS_chr2-2_0238 Misfolding (PAS_chr2-2_0238_misfold_c)
   PAS_chr2-2_0238_folding → PAS_chr2-2_0238_misfolding  (cytoplasm)

12572. PAS_chr2-2_0238 Misfolding (PAS_chr2-2_0238_degradation_misfolding_c)
   PAS_chr2-2_0238_misfolding → PAS_chr2-2_0238_subunit  (cytoplasm)

12573. r_PAS_chr2-2_0238_subunit_degradation
   925 H2O + 925 ATP + PAS_chr2-2_0238_subunit → 925 H+ + 925 Phosphate + 34 L-Glutamine + 64 L-Glutamate + 925 ADP + 14 L-Methionine + 38 L-Serine + 38 L-Alanine + 43 L-Aspartate + 44 Glycine + 29 L-Asparagine + 42 L-Arginine + 13 L-Tryptophan + 44 L-Phenylalanine + 58 L-Lysine + 22 L-Tyrosine + 30 L-Threonine + 10 L-Cysteine + 64 L-Leucine + 16 L-Histidine + 38 L-Valine + 31 L-Proline + 41 L-Isoleucine  (cytoplasm)

12574. PAS_chr2-2_0252_Post_translation_PSTA_sec_RAC_complex
   PAS_chr2-2_0252_peptide → PAS_chr2-2_0252_translocate_1  (cytoplasm)

12575. PAS_chr2-2_0252_Post_translation_PSTA_sec_Ssa1_Ydj1_Snl1_complex
   H2O + ATP + PAS_chr2-2_0252_translocate_1 → H+ + Phosphate + ADP + PAS_chr2-2_0252_translocate_2  (cytoplasm)

12576. PAS_chr2-2_0252_Post_translation_PSTA_sec_SEC61SEC63C_complex
   PAS_chr2-2_0252_translocate_2 → PAS_chr2-2_0252_translocate_3  (cytoplasm)

12577. PAS_chr2-2_0266_Post_translation_PSTA_sec_RAC_complex
   PAS_chr2-2_0266_peptide → PAS_chr2-2_0266_translocate_1  (cytoplasm)

12578. PAS_chr2-2_0266_Post_translation_PSTA_sec_Ssa1_Ydj1_Snl1_complex
   H2O + ATP + PAS_chr2-2_0266_translocate_1 → H+ + Phosphate + ADP + PAS_chr2-2_0266_translocate_2  (cytoplasm)

12579. PAS_chr2-2_0266_Post_translation_PSTA_sec_SEC61SEC63C_complex
   PAS_chr2-2_0266_translocate_2 → PAS_chr2-2_0266_translocate_3  (cytoplasm)

12580. PAS_chr2-2_0267 folding into c (PAS_chr2-2_0267_folding_c)
   PAS_chr2-2_0267_peptide → PAS_chr2-2_0267_folding  (cytoplasm)

12581. PAS_chr2-2_0267 Misfolding (PAS_chr2-2_0267_misfold_c)
   PAS_chr2-2_0267_folding → PAS_chr2-2_0267_misfolding  (cytoplasm)

12582. PAS_chr2-2_0267 Misfolding (PAS_chr2-2_0267_degradation_misfolding_c)
   PAS_chr2-2_0267_misfolding → PAS_chr2-2_0267_subunit  (cytoplasm)

12583. r_PAS_chr2-2_0267_subunit_degradation
   548 H2O + 548 ATP + PAS_chr2-2_0267_subunit → 548 H+ + 548 Phosphate + 14 L-Glutamine + 28 L-Glutamate + 548 ADP + 14 L-Methionine + 24 L-Serine + 45 L-Alanine + 23 L-Aspartate + 40 Glycine + 23 L-Asparagine + 16 L-Arginine + 11 L-Phenylalanine + 30 L-Lysine + 6 L-Tyrosine + 18 L-Threonine + 7 L-Cysteine + 32 L-Leucine + 5 L-Histidine + 38 L-Valine + 24 L-Proline + 25 L-Isoleucine  (cytoplasm)

12584. PAS_chr2-2_0286_Post_translation_PSTA_sec_RAC_complex
   PAS_chr2-2_0286_peptide → PAS_chr2-2_0286_translocate_1  (cytoplasm)

12585. PAS_chr2-2_0286_Post_translation_PSTA_sec_Ssa1_Ydj1_Snl1_complex
   H2O + ATP + PAS_chr2-2_0286_translocate_1 → H+ + Phosphate + ADP + PAS_chr2-2_0286_translocate_2  (cytoplasm)

12586. PAS_chr2-2_0286_Post_translation_PSTA_sec_SEC61SEC63C_complex
   PAS_chr2-2_0286_translocate_2 → PAS_chr2-2_0286_translocate_3  (cytoplasm)

12587. PAS_chr2-2_0286_ERNG_NG_OSTC_complex ER N-glycosylation (PAS_chr2-2_0286_ERNG_NG_sec_OSTC_complex)
   (Glc)3(GlcNAc)2(Man)9(PP-Dol)1 + PAS_chr2-2_0286 → Dolichyl phosphate + PAS_chr2-2_0286_G3M9  (endoplasmic reticulum)

12588. PAS_chr2-2_0286_ERNG_FLI_NG_Cwh41p_complex ER Glycan trimming I (PAS_chr2-2_0286_ERNG_FLI_NG_sec_Cwh41p_complex)
   H2O + PAS_chr2-2_0286_G3M9 → D-Glucose + PAS_chr2-2_0286_G2M9  (endoplasmic reticulum)

12589. PAS_chr2-2_0286_ERNG_FLII_NG_Rot2p_complex ER Glycan trimming II (PAS_chr2-2_0286_ERNG_FLII_NG_sec_Rot2p_complex)
   H2O + PAS_chr2-2_0286_G2M9 → D-Glucose + PAS_chr2-2_0286_G1M9  (endoplasmic reticulum)

12590. PAS_chr2-2_0286_ERNG_FLIII_NG_Rot2p_complex ER Glycan trimming III (PAS_chr2-2_0286_ERNG_FLIII_NG_sec_Rot2p_complex)
   H2O + PAS_chr2-2_0286_G1M9 → D-Glucose + PAS_chr2-2_0286_M9  (endoplasmic reticulum)

12591. PAS_chr2-2_0286_ERNG_FLIV_NG_Mns1p_complex ER demanosylation I (PAS_chr2-2_0286_ERNG_FLIV_NG_sec_Mns1p_complex)
   H2O + PAS_chr2-2_0286_M9 → D-Mannose + PAS_chr2-2_0286_M8  (endoplasmic reticulum)

12592. PAS_chr2-2_0286_M8_s_COPII_normal_ERGL1A_sec_Sec12p_Sar1p_Sec23p_Sec24p_Erv29p_Bet1p_Bos1p_complex Pre budding complex forming for soluble proteins (PAS_chr2-2_0286_COPII_normal_ERGL1A_sec_Sec12p_Sar1p_Sec23p_Sec24p_Erv29p_Bet1p_Bos1p_complex)
   H2O + GTP + PAS_chr2-2_0286_M8 → Phosphate + H+ + GDP + PAS_chr2-2_0286_M8_COP_coated  (endoplasmic reticulum)

12593. PAS_chr2-2_0286_M8_s_COPII_normal_ERGL1A_sec_Sec12p_Sar1p_Shl23p_Lst1p_Erv29p_Bet1p_Bos1p_complex Pre budding complex forming for soluble proteins (PAS_chr2-2_0286_COPII_normal_ERGL1A_sec_Sec12p_Sar1p_Shl23p_Lst1p_Erv29p_Bet1p_Bos1p_complex)
   H2O + GTP + PAS_chr2-2_0286_M8 → Phosphate + H+ + GDP + PAS_chr2-2_0286_M8_COP_coated  (endoplasmic reticulum)

12594. PAS chr2-2 0286 M9 ERAD misfold sec Kar2p complex (PAS_chr2-2_0286_misfold_ERAD_sec_Kar2p_complex)
   19 ATP + 19 H2O + PAS_chr2-2_0286_M9 → 19 ADP + 19 Phosphate + 19 H+ + PAS_chr2-2_0286_M9_misf  (endoplasmic reticulum)

12595. PAS chr2-2 0286 M9 ERAD2B (PAS_chr2-2_0286_ERAD2B)
   PAS_chr2-2_0286_M9_misf → PAS_chr2-2_0286_M9_misf_G1  (endoplasmic reticulum)

12596. PAS_chr2-2_0286_M9_ER demanosylation_s_ERAD3A_sec_Mns1p_complex (PAS_chr2-2_0286_ERAD3A_sec_Mns1p_complex)
   H2O + PAS_chr2-2_0286_M9_misf_G1 → D-Mannose + PAS_chr2-2_0286_M9_misf_G2  (endoplasmic reticulum)

12597. PAS_chr2-2_0286_M9_ERNG_FL_NG_Htm1p_Pdi1P complex ER demanosylation (PAS_chr2-2_0286_ERAD4A_sec_Mnl1p_Pdi1p_complex)
   H2O + PAS_chr2-2_0286_M9_misf_G2 → D-Mannose + PAS_chr2-2_0286_M9_misf_G3  (endoplasmic reticulum)

12598. PAS chr2-2 0286 M9 GPImisfoldII (PAS_chr2-2_0286_ERAD5B)
   PAS_chr2-2_0286_M9_misf_G3 → PAS_chr2-2_0286_M9_misf_G4  (endoplasmic reticulum)

12599. PAS_chr2-2_0286_M9_Survaliancecplx formation of misfoled protein_Yos9p_Hrd3p_Hrd1p_Usa1p_Der1p (PAS_chr2-2_0286_ERADL_sec_Ubc6p_Ubc7p_Yos9p_Hrd1p_Hrd3p_Der1p_Usa1p_complex)
   PAS_chr2-2_0286_M9_misf_G4 → PAS_chr2-2_0286_M9_misf_G5  (endoplasmic reticulum)

12600. PAS chr2-2 0286 M9 cycle accumulation (PAS_chr2-2_0286_cycle_accumulation)
   PAS_chr2-2_0286_M9_misf → PAS_chr2-2_0286_M9_misf2  (endoplasmic reticulum)

12601. PAS chr2-2 0286 M9 cycle accumulation sec acc kar2p complex (PAS_chr2-2_0286_cycle_accumulation_sec_acc_Kar2p_complex)
   190 ATP + 190 H2O + PAS_chr2-2_0286_M9_misf2 → 190 ADP + 190 Phosphate + 190 H+ + PAS_chr2-2_0286_M9_misfolding_acc  (endoplasmic reticulum)

12602. PAS_chr2-2_0288 folding into c (PAS_chr2-2_0288_folding_c)
   PAS_chr2-2_0288_peptide → PAS_chr2-2_0288_folding  (cytoplasm)

12603. PAS_chr2-2_0288 Misfolding (PAS_chr2-2_0288_misfold_c)
   PAS_chr2-2_0288_folding → PAS_chr2-2_0288_misfolding  (cytoplasm)

12604. PAS_chr2-2_0288 Misfolding (PAS_chr2-2_0288_degradation_misfolding_c)
   PAS_chr2-2_0288_misfolding → PAS_chr2-2_0288_subunit  (cytoplasm)

12605. r_PAS_chr2-2_0288_subunit_degradation
   425 H2O + 425 ATP + PAS_chr2-2_0288_subunit → 425 H+ + 425 Phosphate + 5 L-Glutamine + 21 L-Glutamate + 425 ADP + 8 L-Methionine + 19 L-Serine + 33 L-Alanine + 21 L-Aspartate + 28 Glycine + 14 L-Asparagine + 10 L-Arginine + 4 L-Tryptophan + 12 L-Phenylalanine + 20 L-Lysine + 10 L-Tyrosine + 17 L-Threonine + 3 L-Cysteine + 31 L-Leucine + 9 L-Histidine + 23 L-Valine + 18 L-Proline + 22 L-Isoleucine  (cytoplasm)

12606. PAS_chr2-2_0290_Post_translation_PSTA_sec_RAC_complex
   PAS_chr2-2_0290_peptide → PAS_chr2-2_0290_translocate_1  (cytoplasm)

12607. PAS_chr2-2_0290_Post_translation_PSTA_sec_Ssa1_Ydj1_Snl1_complex
   H2O + ATP + PAS_chr2-2_0290_translocate_1 → H+ + Phosphate + ADP + PAS_chr2-2_0290_translocate_2  (cytoplasm)

12608. PAS_chr2-2_0290_Post_translation_PSTA_sec_SEC61SEC63C_complex
   PAS_chr2-2_0290_translocate_2 → PAS_chr2-2_0290_translocate_3  (cytoplasm)

12609. PAS_chr2-2_0290_ERNG_NG_OSTC_complex ER N-glycosylation (PAS_chr2-2_0290_ERNG_NG_sec_OSTC_complex)
   (Glc)3(GlcNAc)2(Man)9(PP-Dol)1 + PAS_chr2-2_0290 → Dolichyl phosphate + PAS_chr2-2_0290_G3M9  (endoplasmic reticulum)

12610. PAS_chr2-2_0290_ERNG_FLI_NG_Cwh41p_complex ER Glycan trimming I (PAS_chr2-2_0290_ERNG_FLI_NG_sec_Cwh41p_complex)
   H2O + PAS_chr2-2_0290_G3M9 → D-Glucose + PAS_chr2-2_0290_G2M9  (endoplasmic reticulum)

12611. PAS_chr2-2_0290_ERNG_FLII_NG_Rot2p_complex ER Glycan trimming II (PAS_chr2-2_0290_ERNG_FLII_NG_sec_Rot2p_complex)
   H2O + PAS_chr2-2_0290_G2M9 → D-Glucose + PAS_chr2-2_0290_G1M9  (endoplasmic reticulum)

12612. PAS_chr2-2_0290_ERNG_FLIII_NG_Rot2p_complex ER Glycan trimming III (PAS_chr2-2_0290_ERNG_FLIII_NG_sec_Rot2p_complex)
   H2O + PAS_chr2-2_0290_G1M9 → D-Glucose + PAS_chr2-2_0290_M9  (endoplasmic reticulum)

12613. PAS_chr2-2_0290_ERNG_FLIV_NG_Mns1p_complex ER demanosylation I (PAS_chr2-2_0290_ERNG_FLIV_NG_sec_Mns1p_complex)
   H2O + PAS_chr2-2_0290_M9 → D-Mannose + PAS_chr2-2_0290_M8  (endoplasmic reticulum)

12614. PAS_chr2-2_0290_M8_s_COPII_normal_ERGL1A_sec_Sec12p_Sar1p_Sec23p_Sec24p_Erv29p_Bet1p_Bos1p_complex Pre budding complex forming for soluble proteins (PAS_chr2-2_0290_COPII_normal_ERGL1A_sec_Sec12p_Sar1p_Sec23p_Sec24p_Erv29p_Bet1p_Bos1p_complex)
   H2O + GTP + PAS_chr2-2_0290_M8 → Phosphate + H+ + GDP + PAS_chr2-2_0290_M8_COP_coated  (endoplasmic reticulum)

12615. PAS_chr2-2_0290_M8_s_COPII_normal_ERGL1A_sec_Sec12p_Sar1p_Shl23p_Lst1p_Erv29p_Bet1p_Bos1p_complex Pre budding complex forming for soluble proteins (PAS_chr2-2_0290_COPII_normal_ERGL1A_sec_Sec12p_Sar1p_Shl23p_Lst1p_Erv29p_Bet1p_Bos1p_complex)
   H2O + GTP + PAS_chr2-2_0290_M8 → Phosphate + H+ + GDP + PAS_chr2-2_0290_M8_COP_coated  (endoplasmic reticulum)

12616. PAS chr2-2 0290 M9 ERAD misfold sec Kar2p complex (PAS_chr2-2_0290_misfold_ERAD_sec_Kar2p_complex)
   7 ATP + 7 H2O + PAS_chr2-2_0290_M9 → 7 ADP + 7 Phosphate + 7 H+ + PAS_chr2-2_0290_M9_misf  (endoplasmic reticulum)

12617. PAS chr2-2 0290 M9 ERAD2B (PAS_chr2-2_0290_ERAD2B)
   PAS_chr2-2_0290_M9_misf → PAS_chr2-2_0290_M9_misf_G1  (endoplasmic reticulum)

12618. PAS_chr2-2_0290_M9_ER demanosylation_s_ERAD3A_sec_Mns1p_complex (PAS_chr2-2_0290_ERAD3A_sec_Mns1p_complex)
   H2O + PAS_chr2-2_0290_M9_misf_G1 → D-Mannose + PAS_chr2-2_0290_M9_misf_G2  (endoplasmic reticulum)

12619. PAS_chr2-2_0290_M9_ERNG_FL_NG_Htm1p_Pdi1P complex ER demanosylation (PAS_chr2-2_0290_ERAD4A_sec_Mnl1p_Pdi1p_complex)
   H2O + PAS_chr2-2_0290_M9_misf_G2 → D-Mannose + PAS_chr2-2_0290_M9_misf_G3  (endoplasmic reticulum)

12620. PAS chr2-2 0290 M9 GPImisfoldII (PAS_chr2-2_0290_ERAD5B)
   PAS_chr2-2_0290_M9_misf_G3 → PAS_chr2-2_0290_M9_misf_G4  (endoplasmic reticulum)

12621. PAS_chr2-2_0290_M9_Survaliancecplx formation of misfoled protein_Yos9p_Hrd3p_Hrd1p_Usa1p_Der1p (PAS_chr2-2_0290_ERADL_sec_Ubc6p_Ubc7p_Yos9p_Hrd1p_Hrd3p_Der1p_Usa1p_complex)
   PAS_chr2-2_0290_M9_misf_G4 → PAS_chr2-2_0290_M9_misf_G5  (endoplasmic reticulum)

12622. PAS chr2-2 0290 M9 cycle accumulation (PAS_chr2-2_0290_cycle_accumulation)
   PAS_chr2-2_0290_M9_misf → PAS_chr2-2_0290_M9_misf2  (endoplasmic reticulum)

12623. PAS chr2-2 0290 M9 cycle accumulation sec acc kar2p complex (PAS_chr2-2_0290_cycle_accumulation_sec_acc_Kar2p_complex)
   70 ATP + 70 H2O + PAS_chr2-2_0290_M9_misf2 → 70 ADP + 70 Phosphate + 70 H+ + PAS_chr2-2_0290_M9_misfolding_acc  (endoplasmic reticulum)

12624. PAS_chr2-2_0293_Post_translation_PSTA_sec_RAC_complex
   PAS_chr2-2_0293_peptide → PAS_chr2-2_0293_translocate_1  (cytoplasm)

12625. PAS_chr2-2_0293_Post_translation_PSTA_sec_Ssa1_Ydj1_Snl1_complex
   H2O + ATP + PAS_chr2-2_0293_translocate_1 → H+ + Phosphate + ADP + PAS_chr2-2_0293_translocate_2  (cytoplasm)

12626. PAS_chr2-2_0293_Post_translation_PSTA_sec_SEC61SEC63C_complex
   PAS_chr2-2_0293_translocate_2 → PAS_chr2-2_0293_translocate_3  (cytoplasm)

12627. PAS_chr2-2_0293_OG_EROG_Pmt2p_Pmt5p_Pmt1p_Pmt6p_Pmt4p_complex ER O-glycosylation (PAS_chr2-2_0293_OG_EROG_sec_Pmt2p_Pmt5p_Pmt1p_Pmt6p_Pmt4p_complex)
   Dolichyl phosphate D-mannose + PAS_chr2-2_0293 → Dolichyl phosphate + PAS_chr2-2_0293_OG_M1  (endoplasmic reticulum)

12628. PAS chr2-2 0293 OG M1 ERAD misfold sec Kar2p complex (PAS_chr2-2_0293_misfold_ERAD_sec_Kar2p_complex)
   7 ATP + 7 H2O + PAS_chr2-2_0293_OG_M1 → 7 ADP + 7 Phosphate + 7 H+ + PAS_chr2-2_0293_OG_M1_misf  (endoplasmic reticulum)

12629. PAS chr2-2 0293 OG M1 ERAD2B (PAS_chr2-2_0293_ERAD2B)
   PAS_chr2-2_0293_OG_M1_misf → PAS_chr2-2_0293_OG_M1_misf_G1  (endoplasmic reticulum)

12630. PAS_chr2-2_0293_OG_M1_ER no real function3 (PAS_chr2-2_0293_ERAD3B)
   PAS_chr2-2_0293_OG_M1_misf_G1 → PAS_chr2-2_0293_OG_M1_misf_G2  (endoplasmic reticulum)

12631. PAS_chr2-2_0293_OG_M1_ER no real function4 (PAS_chr2-2_0293_ERAD4B)
   PAS_chr2-2_0293_OG_M1_misf_G2 → PAS_chr2-2_0293_OG_M1_misf_G3  (endoplasmic reticulum)

12632. PAS chr2-2 0293 OG M1 GPImisfoldII (PAS_chr2-2_0293_ERAD5B)
   PAS_chr2-2_0293_OG_M1_misf_G3 → PAS_chr2-2_0293_OG_M1_misf_G4  (endoplasmic reticulum)

12633. PAS_chr2-2_0293_OG_M1_Survaliancecplx formation of misfoled protein_Yos9p_Hrd3p_Hrd1p_Usa1p_Der1p (PAS_chr2-2_0293_ERADL_sec_Ubc6p_Ubc7p_Yos9p_Hrd1p_Hrd3p_Der1p_Usa1p_complex)
   PAS_chr2-2_0293_OG_M1_misf_G4 → PAS_chr2-2_0293_OG_M1_misf_G5  (endoplasmic reticulum)

12634. PAS chr2-2 0293 OG M1 cycle accumulation (PAS_chr2-2_0293_cycle_accumulation)
   PAS_chr2-2_0293_OG_M1_misf → PAS_chr2-2_0293_OG_M1_misf2  (endoplasmic reticulum)

12635. PAS chr2-2 0293 OG M1 cycle accumulation sec acc kar2p complex (PAS_chr2-2_0293_cycle_accumulation_sec_acc_Kar2p_complex)
   70 ATP + 70 H2O + PAS_chr2-2_0293_OG_M1_misf2 → 70 ADP + 70 Phosphate + 70 H+ + PAS_chr2-2_0293_OG_M1_misfolding_acc  (endoplasmic reticulum)

12636. PAS_chr2-2_0293_OG_M1_s_COPII_normal_ERGL1A_sec_Sec12p_Sar1p_Sec23p_Sec24p_Erv29p_Bet1p_Bos1p_complex Pre budding complex forming for soluble proteins (PAS_chr2-2_0293_COPII_normal_ERGL1A_sec_Sec12p_Sar1p_Sec23p_Sec24p_Erv29p_Bet1p_Bos1p_complex)
   H2O + GTP + PAS_chr2-2_0293_OG_M1 → Phosphate + H+ + GDP + PAS_chr2-2_0293_OG_M1_COP_coated  (endoplasmic reticulum)

12637. PAS_chr2-2_0293_OG_M1_s_COPII_normal_ERGL1A_sec_Sec12p_Sar1p_Shl23p_Lst1p_Erv29p_Bet1p_Bos1p_complex Pre budding complex forming for soluble proteins (PAS_chr2-2_0293_COPII_normal_ERGL1A_sec_Sec12p_Sar1p_Shl23p_Lst1p_Erv29p_Bet1p_Bos1p_complex)
   H2O + GTP + PAS_chr2-2_0293_OG_M1 → Phosphate + H+ + GDP + PAS_chr2-2_0293_OG_M1_COP_coated  (endoplasmic reticulum)

12638. PAS_chr2-2_0302 folding into c (PAS_chr2-2_0302_folding_c)
   PAS_chr2-2_0302_peptide → PAS_chr2-2_0302_folding  (cytoplasm)

12639. PAS_chr2-2_0302 Misfolding (PAS_chr2-2_0302_misfold_c)
   PAS_chr2-2_0302_folding → PAS_chr2-2_0302_misfolding  (cytoplasm)

12640. PAS_chr2-2_0302 Misfolding (PAS_chr2-2_0302_degradation_misfolding_c)
   PAS_chr2-2_0302_misfolding → PAS_chr2-2_0302_subunit  (cytoplasm)

12641. r_PAS_chr2-2_0302_subunit_degradation
   1007 H2O + 1007 ATP + PAS_chr2-2_0302_subunit → 1007 H+ + 1007 Phosphate + 26 L-Glutamine + 53 L-Glutamate + 1007 ADP + 10 L-Methionine + 70 L-Serine + 42 L-Alanine + 45 L-Aspartate + 46 Glycine + 43 L-Asparagine + 35 L-Arginine + 3 L-Tryptophan + 36 L-Phenylalanine + 47 L-Lysine + 20 L-Tyrosine + 46 L-Threonine + 7 L-Cysteine + 69 L-Leucine + 24 L-Histidine + 57 L-Valine + 31 L-Proline + 66 L-Isoleucine  (cytoplasm)

12642. PAS_chr2-2_0309 folding into c (PAS_chr2-2_0309_folding_c)
   PAS_chr2-2_0309_peptide → PAS_chr2-2_0309_folding  (cytoplasm)

12643. PAS_chr2-2_0309 Misfolding (PAS_chr2-2_0309_misfold_c)
   PAS_chr2-2_0309_folding → PAS_chr2-2_0309_misfolding  (cytoplasm)

12644. PAS_chr2-2_0309 Misfolding (PAS_chr2-2_0309_degradation_misfolding_c)
   PAS_chr2-2_0309_misfolding → PAS_chr2-2_0309_subunit  (cytoplasm)

12645. r_PAS_chr2-2_0309_subunit_degradation
   188 H2O + 188 ATP + PAS_chr2-2_0309_subunit → 188 H+ + 188 Phosphate + 3 L-Glutamine + 7 L-Glutamate + 188 ADP + 5 L-Methionine + 16 L-Serine + 6 L-Alanine + 15 L-Aspartate + 9 Glycine + 8 L-Asparagine + 5 L-Arginine + L-Tryptophan + 7 L-Phenylalanine + 10 L-Lysine + 7 L-Tyrosine + 9 L-Threonine + L-Cysteine + 15 L-Leucine + 9 L-Valine + 4 L-Proline + 9 L-Isoleucine  (cytoplasm)

12646. PAS_chr2-2_0311 folding into c (PAS_chr2-2_0311_folding_c)
   PAS_chr2-2_0311_peptide → PAS_chr2-2_0311_folding  (cytoplasm)

12647. PAS_chr2-2_0311 Misfolding (PAS_chr2-2_0311_misfold_c)
   PAS_chr2-2_0311_folding → PAS_chr2-2_0311_misfolding  (cytoplasm)

12648. PAS_chr2-2_0311 Misfolding (PAS_chr2-2_0311_degradation_misfolding_c)
   PAS_chr2-2_0311_misfolding → PAS_chr2-2_0311_subunit  (cytoplasm)

12649. r_PAS_chr2-2_0311_subunit_degradation
   221 H2O + 221 ATP + PAS_chr2-2_0311_subunit → 221 H+ + 221 Phosphate + 6 L-Glutamine + 13 L-Glutamate + 221 ADP + 4 L-Methionine + 5 L-Serine + 2 L-Alanine + 10 L-Aspartate + 13 Glycine + 12 L-Asparagine + 8 L-Arginine + 2 L-Tryptophan + 7 L-Phenylalanine + 9 L-Lysine + 8 L-Tyrosine + 10 L-Threonine + 7 L-Cysteine + 13 L-Leucine + 6 L-Histidine + 12 L-Valine + 13 L-Proline + 11 L-Isoleucine  (cytoplasm)

12650. PAS_chr2-2_0314 folding into c (PAS_chr2-2_0314_folding_c)
   PAS_chr2-2_0314_peptide → PAS_chr2-2_0314_folding  (cytoplasm)

12651. PAS_chr2-2_0314 Misfolding (PAS_chr2-2_0314_misfold_c)
   PAS_chr2-2_0314_folding → PAS_chr2-2_0314_misfolding  (cytoplasm)

12652. PAS_chr2-2_0314 Misfolding (PAS_chr2-2_0314_degradation_misfolding_c)
   PAS_chr2-2_0314_misfolding → PAS_chr2-2_0314_subunit  (cytoplasm)

12653. r_PAS_chr2-2_0314_subunit_degradation
   1640 H2O + 1640 ATP + PAS_chr2-2_0314_subunit → 1640 H+ + 1640 Phosphate + 45 L-Glutamine + 87 L-Glutamate + 1640 ADP + 19 L-Methionine + 112 L-Serine + 71 L-Alanine + 76 L-Aspartate + 63 Glycine + 75 L-Asparagine + 62 L-Arginine + 10 L-Tryptophan + 49 L-Phenylalanine + 91 L-Lysine + 37 L-Tyrosine + 59 L-Threonine + 12 L-Cysteine + 148 L-Leucine + 33 L-Histidine + 74 L-Valine + 57 L-Proline + 83 L-Isoleucine  (cytoplasm)

12654. PAS_chr2-2_0317 folding into c (PAS_chr2-2_0317_folding_c)
   PAS_chr2-2_0317_peptide → PAS_chr2-2_0317_folding  (cytoplasm)

12655. PAS_chr2-2_0317 Misfolding (PAS_chr2-2_0317_misfold_c)
   PAS_chr2-2_0317_folding → PAS_chr2-2_0317_misfolding  (cytoplasm)

12656. PAS_chr2-2_0317 Misfolding (PAS_chr2-2_0317_degradation_misfolding_c)
   PAS_chr2-2_0317_misfolding → PAS_chr2-2_0317_subunit  (cytoplasm)

12657. r_PAS_chr2-2_0317_subunit_degradation
   560 H2O + 560 ATP + PAS_chr2-2_0317_subunit → 560 H+ + 560 Phosphate + 22 L-Glutamine + 32 L-Glutamate + 560 ADP + 13 L-Methionine + 31 L-Serine + 26 L-Alanine + 21 L-Aspartate + 24 Glycine + 18 L-Asparagine + 17 L-Arginine + 8 L-Tryptophan + 17 L-Phenylalanine + 28 L-Lysine + 16 L-Tyrosine + 21 L-Threonine + 8 L-Cysteine + 38 L-Leucine + 16 L-Histidine + 22 L-Valine + 17 L-Proline + 37 L-Isoleucine  (cytoplasm)

12658. PAS_chr2-2_0318 folding into c (PAS_chr2-2_0318_folding_c)
   PAS_chr2-2_0318_peptide → PAS_chr2-2_0318_folding  (cytoplasm)

12659. PAS_chr2-2_0318 Misfolding (PAS_chr2-2_0318_misfold_c)
   PAS_chr2-2_0318_folding → PAS_chr2-2_0318_misfolding  (cytoplasm)

12660. PAS_chr2-2_0318 Misfolding (PAS_chr2-2_0318_degradation_misfolding_c)
   PAS_chr2-2_0318_misfolding → PAS_chr2-2_0318_subunit  (cytoplasm)

12661. r_PAS_chr2-2_0318_subunit_degradation
   568 H2O + 568 ATP + PAS_chr2-2_0318_subunit → 568 H+ + 568 Phosphate + 17 L-Glutamine + 27 L-Glutamate + 568 ADP + 12 L-Methionine + 44 L-Serine + 30 L-Alanine + 25 L-Aspartate + 30 Glycine + 19 L-Asparagine + 14 L-Arginine + 5 L-Tryptophan + 23 L-Phenylalanine + 27 L-Lysine + 10 L-Tyrosine + 25 L-Threonine + 5 L-Cysteine + 44 L-Leucine + 9 L-Histidine + 28 L-Valine + 17 L-Proline + 27 L-Isoleucine  (cytoplasm)

12662. PAS_chr2-2_0322 folding into c (PAS_chr2-2_0322_folding_c)
   PAS_chr2-2_0322_peptide → PAS_chr2-2_0322_folding  (cytoplasm)

12663. PAS_chr2-2_0322 Misfolding (PAS_chr2-2_0322_misfold_c)
   PAS_chr2-2_0322_folding → PAS_chr2-2_0322_misfolding  (cytoplasm)

12664. PAS_chr2-2_0322 Misfolding (PAS_chr2-2_0322_degradation_misfolding_c)
   PAS_chr2-2_0322_misfolding → PAS_chr2-2_0322_subunit  (cytoplasm)

12665. r_PAS_chr2-2_0322_subunit_degradation
   278 H2O + 278 ATP + PAS_chr2-2_0322_subunit → 278 H+ + 278 Phosphate + 7 L-Glutamine + 17 L-Glutamate + 278 ADP + 5 L-Methionine + 20 L-Serine + 9 L-Alanine + 9 L-Aspartate + 10 Glycine + 15 L-Asparagine + 6 L-Arginine + 3 L-Tryptophan + 4 L-Phenylalanine + 20 L-Lysine + 10 L-Tyrosine + 7 L-Threonine + 4 L-Cysteine + 20 L-Leucine + 14 L-Histidine + 11 L-Valine + 8 L-Proline + 16 L-Isoleucine  (cytoplasm)

12666. PAS_chr2-2_0329 folding into c (PAS_chr2-2_0329_folding_c)
   PAS_chr2-2_0329_peptide → PAS_chr2-2_0329_folding  (cytoplasm)

12667. PAS_chr2-2_0329 Misfolding (PAS_chr2-2_0329_misfold_c)
   PAS_chr2-2_0329_folding → PAS_chr2-2_0329_misfolding  (cytoplasm)

12668. PAS_chr2-2_0329 Misfolding (PAS_chr2-2_0329_degradation_misfolding_c)
   PAS_chr2-2_0329_misfolding → PAS_chr2-2_0329_subunit  (cytoplasm)

12669. r_PAS_chr2-2_0329_subunit_degradation
   625 H2O + 625 ATP + PAS_chr2-2_0329_subunit → 625 H+ + 625 Phosphate + 16 L-Glutamine + 37 L-Glutamate + 625 ADP + 13 L-Methionine + 33 L-Serine + 43 L-Alanine + 33 L-Aspartate + 22 Glycine + 13 L-Asparagine + 27 L-Arginine + 7 L-Tryptophan + 17 L-Phenylalanine + 31 L-Lysine + 13 L-Tyrosine + 30 L-Threonine + 5 L-Cysteine + 52 L-Leucine + 14 L-Histidine + 28 L-Valine + 16 L-Proline + 32 L-Isoleucine  (cytoplasm)

12670. PAS_chr2-2_0330_Post_translation_PSTA_sec_RAC_complex
   PAS_chr2-2_0330_peptide → PAS_chr2-2_0330_translocate_1  (cytoplasm)

12671. PAS_chr2-2_0330_Post_translation_PSTA_sec_Ssa1_Ydj1_Snl1_complex
   H2O + ATP + PAS_chr2-2_0330_translocate_1 → H+ + Phosphate + ADP + PAS_chr2-2_0330_translocate_2  (cytoplasm)

12672. PAS_chr2-2_0330_Post_translation_PSTA_sec_SEC61SEC63C_complex
   PAS_chr2-2_0330_translocate_2 → PAS_chr2-2_0330_translocate_3  (cytoplasm)

12673. PAS_chr2-2_0330_ERNG_NG_OSTC_complex ER N-glycosylation (PAS_chr2-2_0330_ERNG_NG_sec_OSTC_complex)
   (Glc)3(GlcNAc)2(Man)9(PP-Dol)1 + PAS_chr2-2_0330 → Dolichyl phosphate + PAS_chr2-2_0330_G3M9  (endoplasmic reticulum)

12674. PAS_chr2-2_0330_ERNG_FLI_NG_Cwh41p_complex ER Glycan trimming I (PAS_chr2-2_0330_ERNG_FLI_NG_sec_Cwh41p_complex)
   H2O + PAS_chr2-2_0330_G3M9 → D-Glucose + PAS_chr2-2_0330_G2M9  (endoplasmic reticulum)

12675. PAS_chr2-2_0330_ERNG_FLII_NG_Rot2p_complex ER Glycan trimming II (PAS_chr2-2_0330_ERNG_FLII_NG_sec_Rot2p_complex)
   H2O + PAS_chr2-2_0330_G2M9 → D-Glucose + PAS_chr2-2_0330_G1M9  (endoplasmic reticulum)

12676. PAS_chr2-2_0330_ERNG_FLIII_NG_Rot2p_complex ER Glycan trimming III (PAS_chr2-2_0330_ERNG_FLIII_NG_sec_Rot2p_complex)
   H2O + PAS_chr2-2_0330_G1M9 → D-Glucose + PAS_chr2-2_0330_M9  (endoplasmic reticulum)

12677. PAS_chr2-2_0330_ERNG_FLIV_NG_Mns1p_complex ER demanosylation I (PAS_chr2-2_0330_ERNG_FLIV_NG_sec_Mns1p_complex)
   H2O + PAS_chr2-2_0330_M9 → D-Mannose + PAS_chr2-2_0330_M8  (endoplasmic reticulum)

12678. PAS_chr2-2_0330_M8_COPII_TransM_ERGL1B_sec_Sec12p_Sar1p_Sec23p_Sec24p_Bet1p_Bos1p_complex Pre budding complex forming for soluble proteins (PAS_chr2-2_0330_COPII_TransM_ERGL1B_sec_Sec12p_Sar1p_Sec23p_Sec24p_Bet1p_Bos1p_complex)
   H2O + GTP + PAS_chr2-2_0330_M8 → Phosphate + H+ + GDP + PAS_chr2-2_0330_M8_COP_coated  (endoplasmic reticulum)

12679. PAS_chr2-2_0330_M8_COPII_TransM_ERGL1B_sec_Sec12p_Sar1p_Shl23p_Lst1p_Bet1p_Bos1p_complex Pre budding complex forming for soluble proteins (PAS_chr2-2_0330_COPII_TransM_ERGL1B_sec_Sec12p_Sar1p_Shl23p_Lst1p_Bet1p_Bos1p_complex)
   H2O + GTP + PAS_chr2-2_0330_M8 → Phosphate + H+ + GDP + PAS_chr2-2_0330_M8_COP_coated  (endoplasmic reticulum)

12680. PAS chr2-2 0330 M9 ERAD misfold sec Kar2p complex (PAS_chr2-2_0330_misfold_ERAD_sec_Kar2p_complex)
   9 ATP + 9 H2O + PAS_chr2-2_0330_M9 → 9 ADP + 9 Phosphate + 9 H+ + PAS_chr2-2_0330_M9_misf  (endoplasmic reticulum)

12681. PAS chr2-2 0330 M9 ERAD2B (PAS_chr2-2_0330_ERAD2B)
   PAS_chr2-2_0330_M9_misf → PAS_chr2-2_0330_M9_misf_G1  (endoplasmic reticulum)

12682. PAS_chr2-2_0330_M9_ER demanosylation_s_ERAD3A_sec_Mns1p_complex (PAS_chr2-2_0330_ERAD3A_sec_Mns1p_complex)
   H2O + PAS_chr2-2_0330_M9_misf_G1 → D-Mannose + PAS_chr2-2_0330_M9_misf_G2  (endoplasmic reticulum)

12683. PAS_chr2-2_0330_M9_ERNG_FL_NG_Htm1p_Pdi1P complex ER demanosylation (PAS_chr2-2_0330_ERAD4A_sec_Mnl1p_Pdi1p_complex)
   H2O + PAS_chr2-2_0330_M9_misf_G2 → D-Mannose + PAS_chr2-2_0330_M9_misf_G3  (endoplasmic reticulum)

12684. PAS chr2-2 0330 M9 GPImisfoldII (PAS_chr2-2_0330_ERAD5B)
   PAS_chr2-2_0330_M9_misf_G3 → PAS_chr2-2_0330_M9_misf_G4  (endoplasmic reticulum)

12685. PAS chr2-2 0330 M9 sec Ubc6p Ubc7p Hrd1p Hrd3p Der1p complex (PAS_chr2-2_0330_ERADM_sec_Ubc6p_Ubc7p_Hrd1p_Hrd3p_Der1p_complex)
   PAS_chr2-2_0330_M9_misf_G4 → PAS_chr2-2_0330_M9_misf_G5  (endoplasmic reticulum)

12686. PAS chr2-2 0330 M9 ERADM2 sec Ubc6p Ubc7p Doa10p complex (PAS_chr2-2_0330_ERADM2_sec_Ubc6p_Ubc7p_Doa10p_complex)
   PAS_chr2-2_0330_M9_misf_G4 → PAS_chr2-2_0330_M9_misf_G5  (endoplasmic reticulum)

12687. PAS chr2-2 0330 M9 cycle accumulation (PAS_chr2-2_0330_cycle_accumulation)
   PAS_chr2-2_0330_M9_misf → PAS_chr2-2_0330_M9_misf2  (endoplasmic reticulum)

12688. PAS chr2-2 0330 M9 cycle accumulation sec acc kar2p complex (PAS_chr2-2_0330_cycle_accumulation_sec_acc_Kar2p_complex)
   90 ATP + 90 H2O + PAS_chr2-2_0330_M9_misf2 → 90 ADP + 90 Phosphate + 90 H+ + PAS_chr2-2_0330_M9_misfolding_acc  (endoplasmic reticulum)

12689. PAS_chr2-2_0337 folding into c (PAS_chr2-2_0337_folding_c)
   PAS_chr2-2_0337_peptide → PAS_chr2-2_0337_folding  (cytoplasm)

12690. PAS_chr2-2_0337 Misfolding (PAS_chr2-2_0337_misfold_c)
   PAS_chr2-2_0337_folding → PAS_chr2-2_0337_misfolding  (cytoplasm)

12691. PAS_chr2-2_0337 Misfolding (PAS_chr2-2_0337_degradation_misfolding_c)
   PAS_chr2-2_0337_misfolding → PAS_chr2-2_0337_subunit  (cytoplasm)

12692. r_PAS_chr2-2_0337_subunit_degradation
   421 H2O + 421 ATP + PAS_chr2-2_0337_subunit → 421 H+ + 421 Phosphate + 9 L-Glutamine + 28 L-Glutamate + 421 ADP + 4 L-Methionine + 23 L-Serine + 37 L-Alanine + 20 L-Aspartate + 19 Glycine + 10 L-Asparagine + 10 L-Arginine + 2 L-Tryptophan + 13 L-Phenylalanine + 30 L-Lysine + 11 L-Tyrosine + 17 L-Threonine + 4 L-Cysteine + 33 L-Leucine + L-Histidine + 21 L-Valine + 8 L-Proline + 25 L-Isoleucine  (cytoplasm)

12693. PAS_chr2-2_0346_Post_translation_PSTB_sec_Sgt2_Get4_Get5_complex
   PAS_chr2-2_0346_peptide → PAS_chr2-2_0346_translocate_1  (cytoplasm)

12694. PAS_chr2-2_0346_Post_translation_PSTB_sec_Get3_complex
   H2O + ATP + PAS_chr2-2_0346_translocate_1 → H+ + Phosphate + ADP + PAS_chr2-2_0346_translocate_2  (cytoplasm)

12695. PAS_chr2-2_0355_Post_translation_PSTA_sec_RAC_complex
   PAS_chr2-2_0355_peptide → PAS_chr2-2_0355_translocate_1  (cytoplasm)

12696. PAS_chr2-2_0355_Post_translation_PSTA_sec_Ssa1_Ydj1_Snl1_complex
   H2O + ATP + PAS_chr2-2_0355_translocate_1 → H+ + Phosphate + ADP + PAS_chr2-2_0355_translocate_2  (cytoplasm)

12697. PAS_chr2-2_0355_Post_translation_PSTA_sec_SEC61SEC63C_complex
   PAS_chr2-2_0355_translocate_2 → PAS_chr2-2_0355_translocate_3  (cytoplasm)

12698. PAS_chr2-2_0357_Post_translation_PSTA_sec_RAC_complex
   PAS_chr2-2_0357_peptide → PAS_chr2-2_0357_translocate_1  (cytoplasm)

12699. PAS_chr2-2_0357_Post_translation_PSTA_sec_Ssa1_Ydj1_Snl1_complex
   H2O + ATP + PAS_chr2-2_0357_translocate_1 → H+ + Phosphate + ADP + PAS_chr2-2_0357_translocate_2  (cytoplasm)

12700. PAS_chr2-2_0357_Post_translation_PSTA_sec_SEC61SEC63C_complex
   PAS_chr2-2_0357_translocate_2 → PAS_chr2-2_0357_translocate_3  (cytoplasm)

12701. PAS_chr2-2_0359 folding into c (PAS_chr2-2_0359_folding_c)
   PAS_chr2-2_0359_peptide → PAS_chr2-2_0359_folding  (cytoplasm)

12702. PAS_chr2-2_0359 Misfolding (PAS_chr2-2_0359_misfold_c)
   PAS_chr2-2_0359_folding → PAS_chr2-2_0359_misfolding  (cytoplasm)

12703. PAS_chr2-2_0359 Misfolding (PAS_chr2-2_0359_degradation_misfolding_c)
   PAS_chr2-2_0359_misfolding → PAS_chr2-2_0359_subunit  (cytoplasm)

12704. r_PAS_chr2-2_0359_subunit_degradation
   318 H2O + 318 ATP + PAS_chr2-2_0359_subunit → 318 H+ + 318 Phosphate + 12 L-Glutamine + 12 L-Glutamate + 318 ADP + 6 L-Methionine + 16 L-Serine + 9 L-Alanine + 21 L-Aspartate + 19 Glycine + 11 L-Asparagine + 10 L-Arginine + 3 L-Tryptophan + 19 L-Phenylalanine + 17 L-Lysine + 10 L-Tyrosine + 10 L-Threonine + 2 L-Cysteine + 22 L-Leucine + 7 L-Histidine + 14 L-Valine + 11 L-Proline + 15 L-Isoleucine  (cytoplasm)

12705. PAS_chr2-2_0382 folding into c (PAS_chr2-2_0382_folding_c)
   PAS_chr2-2_0382_peptide → PAS_chr2-2_0382_folding  (cytoplasm)

12706. PAS_chr2-2_0382 Misfolding (PAS_chr2-2_0382_misfold_c)
   PAS_chr2-2_0382_folding → PAS_chr2-2_0382_misfolding  (cytoplasm)

12707. PAS_chr2-2_0382 Misfolding (PAS_chr2-2_0382_degradation_misfolding_c)
   PAS_chr2-2_0382_misfolding → PAS_chr2-2_0382_subunit  (cytoplasm)

12708. r_PAS_chr2-2_0382_subunit_degradation
   209 H2O + 209 ATP + PAS_chr2-2_0382_subunit → 209 H+ + 209 Phosphate + 7 L-Glutamine + 15 L-Glutamate + 209 ADP + 2 L-Methionine + 11 L-Serine + 3 L-Alanine + 8 L-Aspartate + 14 Glycine + 7 L-Asparagine + L-Arginine + L-Tryptophan + 13 L-Phenylalanine + 21 L-Lysine + 5 L-Tyrosine + 5 L-Threonine + 3 L-Cysteine + 16 L-Leucine + 2 L-Histidine + 9 L-Valine + 9 L-Proline + 10 L-Isoleucine  (cytoplasm)

12709. PAS_chr2-2_0391_Post_translation_PSTA_sec_RAC_complex
   PAS_chr2-2_0391_peptide → PAS_chr2-2_0391_translocate_1  (cytoplasm)

12710. PAS_chr2-2_0391_Post_translation_PSTA_sec_Ssa1_Ydj1_Snl1_complex
   H2O + ATP + PAS_chr2-2_0391_translocate_1 → H+ + Phosphate + ADP + PAS_chr2-2_0391_translocate_2  (cytoplasm)

12711. PAS_chr2-2_0391_Post_translation_PSTA_sec_SEC61SEC63C_complex
   PAS_chr2-2_0391_translocate_2 → PAS_chr2-2_0391_translocate_3  (cytoplasm)

12712. PAS_chr2-2_0391_ERNG_NG_OSTC_complex ER N-glycosylation (PAS_chr2-2_0391_ERNG_NG_sec_OSTC_complex)
   (Glc)3(GlcNAc)2(Man)9(PP-Dol)1 + PAS_chr2-2_0391 → Dolichyl phosphate + PAS_chr2-2_0391_G3M9  (endoplasmic reticulum)

12713. PAS_chr2-2_0391_ERNG_FLI_NG_Cwh41p_complex ER Glycan trimming I (PAS_chr2-2_0391_ERNG_FLI_NG_sec_Cwh41p_complex)
   H2O + PAS_chr2-2_0391_G3M9 → D-Glucose + PAS_chr2-2_0391_G2M9  (endoplasmic reticulum)

12714. PAS_chr2-2_0391_ERNG_FLII_NG_Rot2p_complex ER Glycan trimming II (PAS_chr2-2_0391_ERNG_FLII_NG_sec_Rot2p_complex)
   H2O + PAS_chr2-2_0391_G2M9 → D-Glucose + PAS_chr2-2_0391_G1M9  (endoplasmic reticulum)

12715. PAS_chr2-2_0391_ERNG_FLIII_NG_Rot2p_complex ER Glycan trimming III (PAS_chr2-2_0391_ERNG_FLIII_NG_sec_Rot2p_complex)
   H2O + PAS_chr2-2_0391_G1M9 → D-Glucose + PAS_chr2-2_0391_M9  (endoplasmic reticulum)

12716. PAS_chr2-2_0391_ERNG_FLIV_NG_Mns1p_complex ER demanosylation I (PAS_chr2-2_0391_ERNG_FLIV_NG_sec_Mns1p_complex)
   H2O + PAS_chr2-2_0391_M9 → D-Mannose + PAS_chr2-2_0391_M8  (endoplasmic reticulum)

12717. PAS_chr2-2_0391_M8_COPII_TransM_ERGL1B_sec_Sec12p_Sar1p_Sec23p_Sec24p_Bet1p_Bos1p_complex Pre budding complex forming for soluble proteins (PAS_chr2-2_0391_COPII_TransM_ERGL1B_sec_Sec12p_Sar1p_Sec23p_Sec24p_Bet1p_Bos1p_complex)
   H2O + GTP + PAS_chr2-2_0391_M8 → Phosphate + H+ + GDP + PAS_chr2-2_0391_M8_COP_coated  (endoplasmic reticulum)

12718. PAS_chr2-2_0391_M8_COPII_TransM_ERGL1B_sec_Sec12p_Sar1p_Shl23p_Lst1p_Bet1p_Bos1p_complex Pre budding complex forming for soluble proteins (PAS_chr2-2_0391_COPII_TransM_ERGL1B_sec_Sec12p_Sar1p_Shl23p_Lst1p_Bet1p_Bos1p_complex)
   H2O + GTP + PAS_chr2-2_0391_M8 → Phosphate + H+ + GDP + PAS_chr2-2_0391_M8_COP_coated  (endoplasmic reticulum)

12719. PAS chr2-2 0391 M9 ERAD misfold sec Kar2p complex (PAS_chr2-2_0391_misfold_ERAD_sec_Kar2p_complex)
   12 ATP + 12 H2O + PAS_chr2-2_0391_M9 → 12 ADP + 12 Phosphate + 12 H+ + PAS_chr2-2_0391_M9_misf  (endoplasmic reticulum)

12720. PAS chr2-2 0391 M9 ERAD2B (PAS_chr2-2_0391_ERAD2B)
   PAS_chr2-2_0391_M9_misf → PAS_chr2-2_0391_M9_misf_G1  (endoplasmic reticulum)

12721. PAS_chr2-2_0391_M9_ER demanosylation_s_ERAD3A_sec_Mns1p_complex (PAS_chr2-2_0391_ERAD3A_sec_Mns1p_complex)
   H2O + PAS_chr2-2_0391_M9_misf_G1 → D-Mannose + PAS_chr2-2_0391_M9_misf_G2  (endoplasmic reticulum)

12722. PAS_chr2-2_0391_M9_ERNG_FL_NG_Htm1p_Pdi1P complex ER demanosylation (PAS_chr2-2_0391_ERAD4A_sec_Mnl1p_Pdi1p_complex)
   H2O + PAS_chr2-2_0391_M9_misf_G2 → D-Mannose + PAS_chr2-2_0391_M9_misf_G3  (endoplasmic reticulum)

12723. PAS chr2-2 0391 M9 GPImisfoldII (PAS_chr2-2_0391_ERAD5B)
   PAS_chr2-2_0391_M9_misf_G3 → PAS_chr2-2_0391_M9_misf_G4  (endoplasmic reticulum)

12724. PAS_chr2-2_0391_M9_Survaliancecplx formation of misfoled protein_Yos9p_Hrd3p_Hrd1p_Usa1p_Der1p (PAS_chr2-2_0391_ERADL_sec_Ubc6p_Ubc7p_Yos9p_Hrd1p_Hrd3p_Der1p_Usa1p_complex)
   PAS_chr2-2_0391_M9_misf_G4 → PAS_chr2-2_0391_M9_misf_G5  (endoplasmic reticulum)

12725. PAS chr2-2 0391 M9 cycle accumulation (PAS_chr2-2_0391_cycle_accumulation)
   PAS_chr2-2_0391_M9_misf → PAS_chr2-2_0391_M9_misf2  (endoplasmic reticulum)

12726. PAS chr2-2 0391 M9 cycle accumulation sec acc kar2p complex (PAS_chr2-2_0391_cycle_accumulation_sec_acc_Kar2p_complex)
   120 ATP + 120 H2O + PAS_chr2-2_0391_M9_misf2 → 120 ADP + 120 Phosphate + 120 H+ + PAS_chr2-2_0391_M9_misfolding_acc  (endoplasmic reticulum)

12727. PAS_chr2-2_0402 folding into c (PAS_chr2-2_0402_folding_c)
   PAS_chr2-2_0402_peptide → PAS_chr2-2_0402_folding  (cytoplasm)

12728. PAS_chr2-2_0402 Misfolding (PAS_chr2-2_0402_misfold_c)
   PAS_chr2-2_0402_folding → PAS_chr2-2_0402_misfolding  (cytoplasm)

12729. PAS_chr2-2_0402 Misfolding (PAS_chr2-2_0402_degradation_misfolding_c)
   PAS_chr2-2_0402_misfolding → PAS_chr2-2_0402_subunit  (cytoplasm)

12730. r_PAS_chr2-2_0402_subunit_degradation
   731 H2O + 731 ATP + PAS_chr2-2_0402_subunit → 731 H+ + 731 Phosphate + 25 L-Glutamine + 40 L-Glutamate + 731 ADP + 17 L-Methionine + 38 L-Serine + 51 L-Alanine + 34 L-Aspartate + 34 Glycine + 16 L-Asparagine + 34 L-Arginine + 5 L-Tryptophan + 11 L-Phenylalanine + 31 L-Lysine + 11 L-Tyrosine + 28 L-Threonine + 10 L-Cysteine + 53 L-Leucine + 11 L-Histidine + 49 L-Valine + 21 L-Proline + 45 L-Isoleucine  (cytoplasm)

12731. PAS_chr2-2_0408 folding into c (PAS_chr2-2_0408_folding_c)
   PAS_chr2-2_0408_peptide → PAS_chr2-2_0408_folding  (cytoplasm)

12732. PAS_chr2-2_0408 Misfolding (PAS_chr2-2_0408_misfold_c)
   PAS_chr2-2_0408_folding → PAS_chr2-2_0408_misfolding  (cytoplasm)

12733. PAS_chr2-2_0408 Misfolding (PAS_chr2-2_0408_degradation_misfolding_c)
   PAS_chr2-2_0408_misfolding → PAS_chr2-2_0408_subunit  (cytoplasm)

12734. r_PAS_chr2-2_0408_subunit_degradation
   422 H2O + 422 ATP + PAS_chr2-2_0408_subunit → 422 H+ + 422 Phosphate + 11 L-Glutamine + 17 L-Glutamate + 422 ADP + 5 L-Methionine + 24 L-Serine + 25 L-Alanine + 17 L-Aspartate + 25 Glycine + 15 L-Asparagine + 10 L-Arginine + L-Tryptophan + 11 L-Phenylalanine + 15 L-Lysine + 13 L-Tyrosine + 19 L-Threonine + 13 L-Cysteine + 34 L-Leucine + 11 L-Histidine + 26 L-Valine + 14 L-Proline + 20 L-Isoleucine  (cytoplasm)

12735. PAS_chr2-2_0423 folding into c (PAS_chr2-2_0423_folding_c)
   PAS_chr2-2_0423_peptide → PAS_chr2-2_0423_folding  (cytoplasm)

12736. PAS_chr2-2_0423 Misfolding (PAS_chr2-2_0423_misfold_c)
   PAS_chr2-2_0423_folding → PAS_chr2-2_0423_misfolding  (cytoplasm)

12737. PAS_chr2-2_0423 Misfolding (PAS_chr2-2_0423_degradation_misfolding_c)
   PAS_chr2-2_0423_misfolding → PAS_chr2-2_0423_subunit  (cytoplasm)